A KEGG organism pathway
Organism: Methanochimaera problematica (Prokaryotes > Archaea > Methanobacteriota > Methanochimaera)
The steps and any description are KEGG's general ones. This genome's genes are matched to them by orthology.
Only part of this genome's gene assignments is listed here. (part 3 of 4)

Reaction sequence 37:
(4) (S)-Dihydroorotate <=> Orotate. (S)-Dihydroorotate + NAD+ <=> Orotate + H+ + NADH (R01869, EC 1.3.1.14). Catalysed by dihydroorotate dehydrogenase electron transfer subunit: F1737_02800; dihydroorotate dehydrogenase (NAD+) catalytic subunit: F1737_02795.
(5) Orotate + 5-Phospho-alpha-D-ribose 1-diphosphate <=> Orotidine 5'-phosphate. Orotidine 5'-phosphate + Diphosphate <=> Orotate + 5-Phospho-alpha-D-ribose 1-diphosphate (R01870, EC 2.4.2.10). Catalysed by orotate phosphoribosyltransferase: F1737_05290.
(6) Orotidine 5'-phosphate <=> UMP. Orotidine 5'-phosphate <=> UMP + CO2 (R00965, EC 4.1.1.23). Catalysed by orotidine-5'-phosphate decarboxylase: pyrF (F1737_10280).

Reaction sequence 38:
(1) L-Aspartate <=> Iminoaspartate. L-Aspartate + NAD+ <=> Iminoaspartate + NADH + H+ (R07410, EC 1.4.1.21). Catalysed by aspartate dehydrogenase: nadX (F1737_11025). Alternatively: L-Aspartate + NADP+ <=> Iminoaspartate + NADPH + H+ (R07407, EC 1.4.1.21). Catalysed by aspartate dehydrogenase: nadX.
(2) Iminoaspartate <=> Quinolinate. Quinolinate + 2 H2O + Orthophosphate <=> Iminoaspartate + Glycerone phosphate (R04292, EC 2.5.1.72). Catalysed by quinolinate synthase: nadA (F1737_11020).
(3) Quinolinate <=> Nicotinate D-ribonucleotide. Nicotinate D-ribonucleotide + Diphosphate + CO2 <=> Quinolinate + 5-Phospho-alpha-D-ribose 1-diphosphate (R03348, EC 2.4.2.19). Catalysed by nicotinate-nucleotide pyrophosphorylase (carboxylating): F1737_11015.
(4) Nicotinate D-ribonucleotide <=> Deamino-NAD+. ATP + Nicotinate D-ribonucleotide <=> Diphosphate + Deamino-NAD+ (R03005, EC 2.7.7.1). Catalysed by nicotinamide-nucleotide adenylyltransferase: F1737_01235.
(5) Deamino-NAD+ <=> NAD+. ATP + Deamino-NAD+ + Ammonia <=> AMP + Diphosphate + NAD+ (R00189, EC 6.3.1.5). Catalysed by NAD+ synthase: F1737_00440.

Reaction sequence 39 (genes listed for only part of it):
(1) L-Aspartate <=> 4-Phospho-L-aspartate. Reaction R00480 (F1737_00210), as in step 1 of reaction sequence 4.
(2) 4-Phospho-L-aspartate <=> L-Aspartate 4-semialdehyde. Reaction R02291 (asd), as in step 2 of reaction sequence 4.
(3) L-Aspartate 4-semialdehyde <=> L-Homoserine. L-Homoserine + NAD+ <=> L-Aspartate 4-semialdehyde + NADH + H+ (R01773, EC 1.1.1.3). Catalysed by homoserine dehydrogenase: F1737_05485. Alternatively: L-Homoserine + NADP+ <=> L-Aspartate 4-semialdehyde + NADPH + H+ (R01775, EC 1.1.1.3). Catalysed by homoserine dehydrogenase: F1737_05485.
(4) L-Homoserine <=> O-Succinyl-L-homoserine. Succinyl-CoA + L-Homoserine <=> CoA + O-Succinyl-L-homoserine (R01777, EC 2.3.1.46). Catalysed by homoserine O-acetyltransferase/O-succinyltransferase: F1737_11530.
(5) O-Succinyl-L-homoserine <=> L-Cystathionine. Reaction R03260.
(6) From the product of step 3: L-Homoserine <=> O-Phospho-L-homoserine. Reaction R01771.
(7) O-Phospho-L-homoserine <=> L-Cystathionine. Reaction R13363.
(8) L-Cystathionine <=> L-Homocysteine. Reaction R01286.
(9) L-Homocysteine <=> L-Methionine. 5-Methyltetrahydropteroyltri-L-glutamate + L-Homocysteine <=> Tetrahydropteroyltri-L-glutamate + L-Methionine (R04405, EC 2.1.1.14). Catalysed by 5-methyltetrahydropteroyltriglutamate--homocysteine methyltransferase: F1737_02960.

Reaction sequence 40 (genes listed for only part of it):
(1) Cob(II)yrinate a,c diamide <=> Adenosyl cobyrinate a,c diamide. 2 ATP + 2 Cob(II)yrinate a,c diamide + [Reduced NADPH---hemoprotein reductase] <=> 2 Triphosphate + 2 Adenosyl cobyrinate a,c diamide + [Oxidized NADPH---hemoprotein reductase] (R12184, EC 2.5.1.17). Catalysed by cob(I)alamin adenosyltransferase: cobO (F1737_01700).
(2) Adenosyl cobyrinate a,c diamide <=> Adenosyl cobyrinate hexaamide. Adenosyl cobyrinate a,c diamide + 4 L-Glutamine + 4 ATP + 4 H2O <=> Adenosyl cobyrinate hexaamide + 4 L-Glutamate + 4 Orthophosphate + 4 ADP (R05225, EC 6.3.5.10). Catalysed by adenosylcobyric acid synthase: F1737_03275.
(3) Adenosyl cobyrinate hexaamide <=> Adenosyl cobinamide. ATP + Adenosyl cobyrinate hexaamide + (R)-1-Aminopropan-2-ol <=> ADP + Orthophosphate + Adenosyl cobinamide (R07302, EC 6.3.1.10). Catalysed by adenosylcobinamide-phosphate synthase: cobD (F1737_11055).
(4) Adenosyl cobinamide <=> Adenosyl cobinamide phosphate. Reaction R05221 or R06558.
Alternative to steps 3-4: Adenosyl cobyrinate hexaamide <=> Adenosyl cobinamide phosphate. Adenosyl cobyrinate hexaamide + D-1-Aminopropan-2-ol O-phosphate + ATP <=> Adenosyl cobinamide phosphate + ADP + Orthophosphate (R06529, EC 6.3.1.10). Catalysed by adenosylcobinamide-phosphate synthase: cobD.
(5) Adenosyl cobinamide phosphate <=> Adenosine-GDP-cobinamide. Adenosyl cobinamide phosphate + GTP <=> Adenosine-GDP-cobinamide + Diphosphate (R05222, EC 2.7.7.62). Catalysed by adenosylcobinamide-phosphate guanylyltransferase: F1737_04280.
(6) New starting compound: Dimethylbenzimidazole <=> N1-(5-Phospho-alpha-D-ribosyl)-5,6-dimethylbenzimidazole. Reaction R04148.
(7) N1-(5-Phospho-alpha-D-ribosyl)-5,6-dimethylbenzimidazole <=> alpha-Ribazole. Reaction R04594.
(8) Adenosine-GDP-cobinamide + alpha-Ribazole <=> Cobamide coenzyme. Cobamide coenzyme + GMP <=> Adenosine-GDP-cobinamide + alpha-Ribazole (R05223, EC 2.7.8.26). Catalysed by adenosylcobinamide-GDP ribazoletransferase: cobS (F1737_07625).

Reaction sequence 41 (genes listed for only part of it):
(1) Uroporphyrinogen III <=> Precorrin 2. Reaction R03194 (cobA), as in step 1 of reaction sequence 27.
(2) Precorrin 2 <=> Precorrin 3A. S-Adenosyl-L-methionine + Precorrin 2 <=> S-Adenosyl-L-homocysteine + Precorrin 3A + H+ (R03948, EC 2.1.1.130). Catalysed by precorrin-2/cobalt-factor-2 C20-methyltransferase: F1737_03525.
(3) Precorrin 3A <=> Precorrin 3B. Reaction R05217.
(4) Precorrin 3B <=> Precorrin 4. S-Adenosyl-L-methionine + Precorrin 3B <=> S-Adenosyl-L-homocysteine + Precorrin 4 (R05180, EC 2.1.1.131). Catalysed by precorrin-3B C17-methyltransferase / cobalt-factor III methyltransferase: cobJ.
(5) Precorrin 4 <=> Precorrin 5. S-Adenosyl-L-methionine + Precorrin 4 <=> S-Adenosyl-L-homocysteine + Precorrin 5 (R05181, EC 2.1.1.133). Catalysed by precorrin-4/cobalt-precorrin-4 C11-methyltransferase: F1737_03530.
(6) Precorrin 5 <=> Precorrin 6X. Reaction R05219.
(7) Precorrin 6X <=> Precorrin 6Y. Reaction R05150.
(8) Precorrin 6Y <=> Precorrin 8X. Reaction R05149.
(9) Precorrin 8X <=> Hydrogenobyrinate (R05177, EC 5.4.99.61). Catalysed by precorrin-8X/cobalt-precorrin-8 methylmutase: F1737_03545.
(10) Hydrogenobyrinate <=> Hydrogenobyrinate a,c diamide. Hydrogenobyrinate + 2 L-Glutamine + 2 ATP + 2 H2O <=> Hydrogenobyrinate a,c diamide + 2 Orthophosphate + 2 L-Glutamate + 2 ADP (R05224, EC 6.3.5.9). Catalysed by cobyrinic acid a,c-diamide synthase: F1737_03585.
(11) Hydrogenobyrinate a,c diamide <=> Cob(II)yrinate a,c diamide. Reaction R05227.

Reaction sequence 42 (genes listed for only part of it):
(1) UDP <=> dUDP. Reaction R02018 (F1737_11340), as in step 7 of reaction sequence 33.
(2) dUDP <=> dUTP. Reaction R02331 (F1737_02200), as in step 8 of reaction sequence 33.
(3) dUTP <=> dUMP. Reaction R02100.
(4) dUMP <=> dTMP. dUMP + 5,10-Methylenetetrahydrofolate <=> Dihydrofolate + dTMP (R02101, EC 2.1.1.45). Catalysed by thymidylate synthase: F1737_09080.
(5) dTMP <=> dTDP. ATP + dTMP <=> ADP + dTDP (R02094, EC 2.7.4.9). Catalysed by dTMP kinase: F1737_01320.
(6) dTDP <=> dTTP. ATP + dTDP <=> ADP + dTTP (R02093, EC 2.7.4.6). Catalysed by nucleoside-diphosphate kinase: F1737_02200.

Reaction sequence 43 (genes listed for only part of it):
(1) GTP <=> 2,5-Diamino-6-(5-phospho-D-ribosylamino)pyrimidin-4(3H)-one. Reaction R00425.
(2) 2,5-Diamino-6-(5-phospho-D-ribosylamino)pyrimidin-4(3H)-one => 2,5-Diamino-6-(5-phospho-D-ribitylamino)pyrimidin-4(3H)-one. 2,5-Diamino-6-(5-phospho-D-ribosylamino)pyrimidin-4(3H)-one + NADH + H+ <=> 2,5-Diamino-6-(5-phospho-D-ribitylamino)pyrimidin-4(3H)-one + NAD+ (R09375, EC 1.1.1.302). Catalysed by 2,5-diamino-6-(ribosylamino)-4(3H)-pyrimidinone 5'-phosphate reductase: F1737_03710, F1737_07155, F1737_09385. Alternatively: 2,5-Diamino-6-(5-phospho-D-ribosylamino)pyrimidin-4(3H)-one + NADPH + H+ <=> 2,5-Diamino-6-(5-phospho-D-ribitylamino)pyrimidin-4(3H)-one + NADP+ (R09376, EC 1.1.1.302). Catalysed by 2,5-diamino-6-(ribosylamino)-4(3H)-pyrimidinone 5'-phosphate reductase: F1737_03710, F1737_07155, F1737_09385.
(3) 2,5-Diamino-6-(5-phospho-D-ribitylamino)pyrimidin-4(3H)-one <=> 5-Amino-6-(5'-phospho-D-ribitylamino)uracil. Reaction R09377.
(4) 5-Amino-6-(5'-phospho-D-ribitylamino)uracil <=> 5-Amino-6-(1-D-ribitylamino)uracil. Reaction R07280.
(5) New starting compound: D-Ribulose 5-phosphate <=> L-3,4-Dihydroxybutan-2-one 4-phosphate. D-Ribulose 5-phosphate <=> L-3,4-Dihydroxybutan-2-one 4-phosphate + Formate (R07281, EC 4.1.99.12). Catalysed by 3,4-dihydroxy 2-butanone 4-phosphate synthase: ribB (F1737_08425).
(6) 5-Amino-6-(1-D-ribitylamino)uracil + L-3,4-Dihydroxybutan-2-one 4-phosphate <=> 6,7-Dimethyl-8-(D-ribityl)lumazine. 5-Amino-6-(1-D-ribitylamino)uracil + L-3,4-Dihydroxybutan-2-one 4-phosphate <=> 6,7-Dimethyl-8-(D-ribityl)lumazine + 2 H2O + Orthophosphate (R04457, EC 2.5.1.78). Catalysed by 6,7-dimethyl-8-ribityllumazine synthase: F1737_09480.
(7) 6,7-Dimethyl-8-(D-ribityl)lumazine <=> Riboflavin. 2 6,7-Dimethyl-8-(D-ribityl)lumazine <=> Riboflavin + 5-Amino-6-(1-D-ribitylamino)uracil (R00066, EC 2.5.1.9). Catalysed by riboflavin synthase: F1737_09475.
(8) Riboflavin <=> FMN. Reaction R00549.
(9) FMN <=> FAD. ATP + FMN <=> Diphosphate + FAD (R00161, EC 2.7.7.2). Catalysed by FAD synthetase: F1737_08410.

Reaction sequence 44 (genes listed for only part of it):
(1) D-Glyceraldehyde 3-phosphate <=> (5-Formylfuran-3-yl)methyl phosphate. (5-Formylfuran-3-yl)methyl phosphate + Orthophosphate + 2 H2O <=> 2 D-Glyceraldehyde 3-phosphate (R10935, EC 4.2.3.153). Catalysed by (5-formylfuran-3-yl)methyl phosphate synthase: F1737_01330.
(2) (5-Formylfuran-3-yl)methyl phosphate <=> [5-(Aminomethyl)furan-3-yl]methyl phosphate. Reaction R11038.
(3) [5-(Aminomethyl)furan-3-yl]methyl phosphate <=> [5-(Aminomethyl)furan-3-yl]methyl diphosphate. [5-(Aminomethyl)furan-3-yl]methyl phosphate + ATP <=> [5-(Aminomethyl)furan-3-yl]methyl diphosphate + ADP (R11039, EC 2.7.4.31). Catalysed by 5-(aminomethyl)-3-furanmethanol phosphate kinase: F1737_10205.
(4) New starting compound: L-Tyrosine <=> Tyramine. L-Tyrosine <=> Tyramine + CO2 (R00736, EC 4.1.1.25). Catalysed by tyrosine decarboxylase / aspartate 1-decarboxylase: mfnA (F1737_09315).
(5) Tyramine <=> gamma-Glutamyltyramine. ATP + Tyramine + L-Glutamate <=> ADP + Orthophosphate + gamma-Glutamyltyramine (R10902, EC 6.3.4.24). Catalysed by tyramine---L-glutamate ligase: F1737_05575.
(6) [5-(Aminomethyl)furan-3-yl]methyl diphosphate + gamma-Glutamyltyramine <=> (4-{4-[2-(gamma-L-Glutamylamino)ethyl]phenoxymethyl}furan-2-yl)methanamine. [5-(Aminomethyl)furan-3-yl]methyl diphosphate + gamma-Glutamyltyramine <=> (4-{4-[2-(gamma-L-Glutamylamino)ethyl]phenoxymethyl}furan-2-yl)methanamine + Diphosphate (R11040, EC 2.5.1.131). Catalysed by (4-(4-[2-(gamma-L-glutamylamino)ethyl]phenoxymethyl)furan-2-yl)methanamine synthase: F1737_05570.

Reaction sequence 45 (genes listed for only part of it):
(1) IMP <=> Xanthosine 5'-phosphate. IMP + NAD+ + H2O <=> Xanthosine 5'-phosphate + NADH + H+ (R01130, EC 1.1.1.205). Catalysed by IMP dehydrogenase: guaB (F1737_01335).
(2) Xanthosine 5'-phosphate <=> GMP. ATP + Xanthosine 5'-phosphate + Ammonia <=> AMP + Diphosphate + GMP (R01230, EC 6.3.5.2). Catalysed by GMP synthase (glutamine-hydrolysing): guaA (F1737_01075), F1737_07635. Alternatively: ATP + Xanthosine 5'-phosphate + L-Glutamine + H2O <=> AMP + Diphosphate + GMP + L-Glutamate (R01231, EC 6.3.5.2). Catalysed by GMP synthase (glutamine-hydrolysing): guaA, F1737_07635.
(3) GMP <=> GDP. Reaction R00332.
(4) GDP <=> GTP. ATP + GDP <=> ADP + GTP (R00330, EC 2.7.4.6). Catalysed by nucleoside-diphosphate kinase: F1737_02200.

Reaction sequence 46:
(1) Sirohydrochlorin <=> Nickel-sirohydrochlorin. Sirohydrochlorin + Nickel(2+) <=> Nickel-sirohydrochlorin + 2 H+ (R11626, EC 4.99.1.11). Catalysed by sirohydrochlorin cobalto/nickelchelatase: cfbA.
(2) Nickel-sirohydrochlorin <=> Nickel-sirohydrochlorin a,c-diamide. Nickel-sirohydrochlorin + 2 ATP + 2 L-Glutamine + 2 H2O <=> Nickel-sirohydrochlorin a,c-diamide + 2 ADP + 2 L-Glutamate + 2 Orthophosphate (R11627, EC 6.3.5.12). Catalysed by Ni-sirohydrochlorin a,c-diamide synthase: cfbB (F1737_06045).
(3) Nickel-sirohydrochlorin a,c-diamide <=> 15,17(3)-Seco-F430-17(3)-acid. ATP + Nickel-sirohydrochlorin a,c-diamide + 3 Reduced acceptor + H2O <=> ADP + Orthophosphate + 15,17(3)-Seco-F430-17(3)-acid + 3 Acceptor (R11628, EC 6.3.3.7). Catalysed by Ni-sirohydrochlorin a,c-diamide reductive cyclase subunit CfbD: F1737_06050.
(4) 15,17(3)-Seco-F430-17(3)-acid <=> Coenzyme F430. 15,17(3)-Seco-F430-17(3)-acid + ATP <=> Coenzyme F430 + ADP + Orthophosphate (R11629, EC 6.4.1.9). Catalysed by coenzyme F430 synthetase: cfbE (F1737_06055).

Reaction sequence 47:
(1) Chorismate <=> Prephenate (R01715, EC 5.4.99.5). Catalysed by chorismate mutase: F1737_00345.
(2) Prephenate <=> Phenylpyruvate. Prephenate <=> Phenylpyruvate + H2O + CO2 (R01373, EC 4.2.1.51). Catalysed by prephenate dehydratase: F1737_11260.
(3) Phenylpyruvate <=> L-Phenylalanine. L-Phenylalanine + 2-Oxoglutarate <=> Phenylpyruvate + L-Glutamate (R00694, EC 2.6.1.1, 2.6.1.9). Catalysed by aspartate aminotransferase: F1737_05210, F1737_09485; histidinol-phosphate aminotransferase: F1737_01085.

Reaction sequence 48:
(1) Chorismate <=> Prephenate. Reaction R01715 (F1737_00345), as in step 1 of reaction sequence 47.
(2) Prephenate <=> 3-(4-Hydroxyphenyl)pyruvate. Prephenate + NAD+ <=> 3-(4-Hydroxyphenyl)pyruvate + CO2 + NADH + H+ (R01728, EC 1.3.1.12). Catalysed by prephenate dehydrogenase: F1737_11255.
(3) 3-(4-Hydroxyphenyl)pyruvate <=> L-Tyrosine. L-Tyrosine + 2-Oxoglutarate <=> 3-(4-Hydroxyphenyl)pyruvate + L-Glutamate (R00734, EC 2.6.1.1, 2.6.1.9). Catalysed by aspartate aminotransferase: F1737_05210, F1737_09485; histidinol-phosphate aminotransferase: F1737_01085.

Reaction sequence 49 (genes listed for only part of it):
(1) L-Methionine <=> S-Adenosyl-L-methionine. Orthophosphate + Diphosphate + S-Adenosyl-L-methionine <=> ATP + L-Methionine + H2O (R00177, EC 2.5.1.6). Catalysed by S-adenosylmethionine synthetase: F1737_01610.
(2) S-Adenosyl-L-methionine <=> S-Adenosyl-L-homocysteine. S-Adenosyl-L-methionine + DNA cytosine <=> S-Adenosyl-L-homocysteine + 5-Methylcytosine in DNA (R04858, EC 2.1.1.37). Catalysed by DNA (cytosine-5)-methyltransferase 1: F1737_08810, F1737_08965.
(3) S-Adenosyl-L-homocysteine <=> L-Homocysteine. S-Adenosyl-L-homocysteine + H2O <=> Adenosine + L-Homocysteine (R00192, EC 3.13.2.1). Catalysed by adenosylhomocysteinase: F1737_00500.
(4) L-Serine + L-Homocysteine <=> L-Cystathionine. Reaction R01290.

Reaction sequence 50 (genes listed for only part of it):
(1) Tetrahydrofolate <=> 5,10-Methylenetetrahydrofolate. 5,10-Methylenetetrahydrofolate + Glycine + H2O <=> Tetrahydrofolate + L-Serine (R00945, EC 2.1.2.1). Catalysed by glycine hydroxymethyltransferase: F1737_07455.
(2) 5,10-Methylenetetrahydrofolate <=> 5,10-Methenyltetrahydrofolate. 5,10-Methylenetetrahydrofolate + NADP+ <=> 5,10-Methenyltetrahydrofolate + NADPH (R01220, EC 1.5.1.5). Catalysed by methylenetetrahydrofolate dehydrogenase (NADP+) / methenyltetrahydrofolate cyclohydrolase: folD (F1737_07460).
(3) 5,10-Methenyltetrahydrofolate <=> 10-Formyltetrahydrofolate. 5,10-Methenyltetrahydrofolate + H2O <=> 10-Formyltetrahydrofolate + H+ (R01655, EC 3.5.4.9). Catalysed by methylenetetrahydrofolate dehydrogenase (NADP+) / methenyltetrahydrofolate cyclohydrolase: folD.
(4) 10-Formyltetrahydrofolate <=> Tetrahydrofolate. Reaction R00943.

Reaction sequence 51 (genes listed for only part of it):
(1) D-Fructose 6-phosphate <=> D-Glucosamine 6-phosphate. Reaction R00768 (glmS), as in step 1 of reaction sequence 17.
(2) D-Glucosamine 6-phosphate <=> D-Galactosamine 6-phosphate. Reaction R12220.
(3) D-Galactosamine 6-phosphate <=> alpha-D-Galactosamine 1-phosphate. Reaction R12221.
(4) alpha-D-Galactosamine 1-phosphate <=> N-Acetyl-alpha-D-galactosamine 1-phosphate. Acetyl-CoA + alpha-D-Galactosamine 1-phosphate <=> CoA + N-Acetyl-alpha-D-galactosamine 1-phosphate (R12242, EC 2.3.1.276). Catalysed by UDP-N-acetylglucosamine diphosphorylase / glucose-1-phosphate thymidylyltransferase / UDP-N-acetylgalactosamine diphosphorylase / glucosamine-1-phosphate N-acetyltransferase / galactosamine-1-phosphate N-acetyltransferase: F1737_07770, F1737_07775.
(5) N-Acetyl-alpha-D-galactosamine 1-phosphate <=> UDP-N-acetyl-D-galactosamine. UTP + N-Acetyl-alpha-D-galactosamine 1-phosphate <=> Diphosphate + UDP-N-acetyl-D-galactosamine (R10183, EC 2.7.7.83). Catalysed by UDP-N-acetylglucosamine diphosphorylase / glucose-1-phosphate thymidylyltransferase / UDP-N-acetylgalactosamine diphosphorylase / glucosamine-1-phosphate N-acetyltransferase / galactosamine-1-phosphate N-acetyltransferase: F1737_07770, F1737_07775.

Reaction sequence 52 (genes listed for only part of it):
(1) L-Arginine <=> Agmatine. L-Arginine <=> Agmatine + CO2 (R00566, EC 4.1.1.19). Catalysed by arginine decarboxylase: F1737_03680.
(2) Agmatine <=> Putrescine. Agmatine + H2O <=> Putrescine + Urea (R01157, EC 3.5.3.11). Catalysed by agmatinase: speB (F1737_05460).
(3) New starting compound: S-Adenosyl-L-methionine <=> S-Adenosylmethioninamine. Reaction R00178.
(4) S-Adenosylmethioninamine + Putrescine <=> Spermidine. Reaction R01920.

Reaction sequence 53 (genes listed for only part of it):
(1) D-Glucose 1-phosphate <=> dTDP-glucose. dTTP + D-Glucose 1-phosphate <=> Diphosphate + dTDP-glucose (R02328, EC 2.7.7.24). Catalysed by glucose-1-phosphate thymidylyltransferase: rfbA (F1737_01170); UDP-N-acetylglucosamine diphosphorylase / glucose-1-phosphate thymidylyltransferase / UDP-N-acetylgalactosamine diphosphorylase / glucosamine-1-phosphate N-acetyltransferase / galactosamine-1-phosphate N-acetyltransferase: F1737_07770, F1737_07775.
(2) dTDP-glucose <=> dTDP-4-oxo-6-deoxy-D-glucose. dTDP-glucose <=> dTDP-4-oxo-6-deoxy-D-glucose + H2O (R06513, EC 4.2.1.46). Catalysed by dTDP-glucose 4,6-dehydratase: rfbB (F1737_01175).
(3) dTDP-4-oxo-6-deoxy-D-glucose <=> dTDP-4-dehydro-beta-L-rhamnose. Reaction R06514.
(4) dTDP-4-dehydro-beta-L-rhamnose <=> dTDP-L-rhamnose. Reaction R02777.

Further reactions:
3-Oxohexanoyl-CoA <=> Butanoyl-CoA + Acetyl-CoA. Acetyl-CoA + Butanoyl-CoA <=> CoA + 3-Oxohexanoyl-CoA (R01177, EC 2.3.1.9). Catalysed by acetyl-CoA C-acetyltransferase: F1737_08445.
Dolichyl phosphate <=> N-Acetyl-D-glucosaminyldiphosphodolichol. UDP-N-acetyl-alpha-D-glucosamine + Dolichyl phosphate <=> UMP + N-Acetyl-D-glucosaminyldiphosphodolichol (R05969, EC 2.7.8.15). Catalysed by UDP-N-acetylglucosamine--dolichyl-phosphate N-acetylglucosaminephosphotransferase: F1737_06300.
2-Oxoglutarate <=> L-Glutamate. L-Glutamate + NADP+ + H2O <=> 2-Oxoglutarate + Ammonia + NADPH + H+ (R00248, EC 1.4.1.13, 1.4.1.3). Catalysed by glutamate dehydrogenase (NAD(P)+): F1737_01500; glutamate synthase (NADPH) small chain: gltA (F1737_02250).
7,8-Dihydroneopterin <=> 6-(Hydroxymethyl)-7,8-dihydropterin. 7,8-Dihydroneopterin <=> Glycolaldehyde + 6-(Hydroxymethyl)-7,8-dihydropterin (R03504, EC 4.1.2.25). Catalysed by dihydroneopterin aldolase: F1737_06160.
6-(Hydroxymethyl)-7,8-dihydropterin <=> 6-Hydroxymethyl-7,8-dihydropterin diphosphate. ATP + 6-(Hydroxymethyl)-7,8-dihydropterin <=> AMP + 6-Hydroxymethyl-7,8-dihydropterin diphosphate (R03503, EC 2.7.6.3). Catalysed by 2-amino-4-hydroxy-6-hydroxymethyldihydropteridine diphosphokinase: F1737_02060.
6-(Hydroxymethyl)-7,8-dihydropterin <=> Dihydropteroate. 6-(Hydroxymethyl)-7,8-dihydropterin + 4-Aminobenzoate <=> Dihydropteroate + H2O (R03066, EC 2.5.1.15). Catalysed by dihydropteroate synthase: folP (F1737_07465).
6-Hydroxymethyl-7,8-dihydropterin diphosphate <=> Dihydropteroate. 6-Hydroxymethyl-7,8-dihydropterin diphosphate + 4-Aminobenzoate <=> Diphosphate + Dihydropteroate (R03067, EC 2.5.1.15). Catalysed by dihydropteroate synthase: folP.
S-Methyl-5-thio-D-ribose 1-phosphate <=> S-Methyl-5-thio-D-ribulose 1-phosphate (R04420, EC 5.3.1.23). Catalysed by methylthioribose-1-phosphate isomerase: mtnA (F1737_06735).
5-Oxopentanoate <=> Glutarate. 5-Oxopentanoate + NAD+ + H2O <=> Glutarate + NADH + H+ (R02401, EC 1.2.1.20). Catalysed by succinate-semialdehyde dehydrogenase / glutarate-semialdehyde dehydrogenase: F1737_00585.
L-2-Aminoadipate <=> 2-Oxoadipate. L-2-Aminoadipate + 2-Oxoglutarate <=> 2-Oxoadipate + L-Glutamate (R01939, EC 2.6.1.39). Catalysed by 2-aminoadipate transaminase: F1737_04670.
alpha-D-Glucose 6-phosphate <=> beta-D-Glucose 6-phosphate (R02739, EC 5.3.1.9). Catalysed by glucose-6-phosphate isomerase, archaeal: F1737_00435.
2-Phosphoglycolate <=> Glycolate. 2-Phosphoglycolate + H2O <=> Glycolate + Orthophosphate (R01334, EC 3.1.3.18). Catalysed by phosphoglycolate phosphatase: F1737_07535.
Glyoxylate + L-Glutamate <=> 2-Oxoglutarate + Glycine. Glycine + 2-Oxoglutarate <=> Glyoxylate + L-Glutamate (R00372, EC 2.6.1.-). Catalysed by 2-aminoadipate transaminase: F1737_04670.
Glyoxylate <=> Glycine. L-Alanine + Glyoxylate <=> Pyruvate + Glycine (R00369, EC 2.6.1.-). Catalysed by 2-aminoadipate transaminase: F1737_04670.
Glycine <=> Ammonia. Glycine + Tetrahydrofolate + NAD+ <=> 5,10-Methylenetetrahydrofolate + Ammonia + CO2 + NADH + H+ (R01221, EC 1.4.1.27). Catalysed by dihydrolipoyl dehydrogenase: F1737_00415.
Adenylyl-[sulfur-carrier protein] <=> Thiocarboxy-[sulfur-carrier protein]. [Enzyme]-S-sulfanylcysteine + Adenylyl-[sulfur-carrier protein] + Reduced acceptor <=> AMP + Thiocarboxy-[sulfur-carrier protein] + [Enzyme]-cysteine + Acceptor (R07461, EC 2.8.1.4). Catalysed by tRNA uracil 4-sulfurtransferase: thiI (F1737_06590).
4-Hydroxy-3-polyprenylbenzoate <=> 2-Polyprenylphenol. 2-Polyprenylphenol + CO2 <=> 4-Hydroxy-3-polyprenylbenzoate (R04985, EC 4.1.1.98). Catalysed by flavin prenyltransferase: F1737_03000.
UDP-glucose <=> UDP-glucuronate. UDP-glucose + H2O + 2 NAD+ <=> UDP-glucuronate + 2 NADH + 2 H+ (R00286, EC 1.1.1.22). Catalysed by UDPglucose 6-dehydrogenase: F1737_06470.
Phenylacetic acid <=> Phenylacetyl-CoA. ATP + Phenylacetic acid + CoA <=> AMP + Diphosphate + Phenylacetyl-CoA (R02539, EC 6.2.1.30). Catalysed by phenylacetate-CoA ligase: F1737_09135, F1737_09140.
L-Formylkynurenine <=> L-Kynurenine. L-Formylkynurenine + H2O <=> Formate + L-Kynurenine (R01959, EC 3.5.1.9). Catalysed by arylformamidase: F1737_07790.
L-Leucine <=> 4-Methyl-2-oxopentanoate. L-Leucine + 2-Oxoglutarate <=> 4-Methyl-2-oxopentanoate + L-Glutamate (R01090, EC 2.6.1.42). Catalysed by branched-chain amino acid aminotransferase: ilvE.
Oxaloacetate <=> L-Aspartate. L-Aspartate + 2-Oxoglutarate <=> Oxaloacetate + L-Glutamate (R00355, EC 2.6.1.1). Catalysed by aspartate aminotransferase: F1737_05210, F1737_09485.
Indoleglycerol phosphate <=> Indole. Indoleglycerol phosphate <=> Indole + D-Glyceraldehyde 3-phosphate (R02340, EC 4.2.1.20). Catalysed by tryptophan synthase alpha chain: F1737_06845; tryptophan synthase beta chain: trpB; tryptophan synthase beta chain: F1737_09565.
Nitrogen <=> Ammonia. 16 ATP + Nitrogen + 8 Reduced ferredoxin + 8 H+ + 16 H2O <=> 16 Orthophosphate + 16 ADP + 8 Oxidized ferredoxin + 2 Ammonia + Hydrogen (R05185, EC 1.18.6.1). Catalysed by nitrogenase iron protein NifH: cfbC (F1737_01115).
7,8-Dihydroneopterin 3'-triphosphate <=> 6-Carboxy-5,6,7,8-tetrahydropterin. 7,8-Dihydroneopterin 3'-triphosphate + H2O <=> 6-Carboxy-5,6,7,8-tetrahydropterin + Acetaldehyde + Triphosphate (R09959, EC 4.1.2.50). Catalysed by 6-pyruvoyltetrahydropterin/6-carboxytetrahydropterin synthase: F1737_08095.
6-Carboxy-5,6,7,8-tetrahydropterin <=> 7-Carboxy-7-carbaguanine. 6-Carboxy-5,6,7,8-tetrahydropterin <=> 7-Carboxy-7-carbaguanine + Ammonia (R10002, EC 4.3.99.3). Catalysed by 7-carboxy-7-deazaguanine synthase: F1737_08090.
7-Carboxy-7-carbaguanine <=> 7-Cyano-7-carbaguanine. 2 ATP + Ammonia + 7-Carboxy-7-carbaguanine <=> 2 AMP + 2 Diphosphate + 7-Cyano-7-carbaguanine (R09978, EC 6.3.4.20). Catalysed by 7-cyano-7-deazaguanine synthase: queC (F1737_08085).
3-Dehydroquinate <=> 3-Dehydroshikimate. 3-Dehydroquinate <=> 3-Dehydroshikimate + H2O (R03084, EC 4.2.1.10). Catalysed by 3-dehydroquinate dehydratase I: F1737_04820.
Shikimate 3-phosphate <=> 5-O-(1-Carboxyvinyl)-3-phosphoshikimate. Phosphoenolpyruvate + Shikimate 3-phosphate <=> Orthophosphate + 5-O-(1-Carboxyvinyl)-3-phosphoshikimate (R03460, EC 2.5.1.19). Catalysed by 3-phosphoshikimate 1-carboxyvinyltransferase: aroA (F1737_11265).
5-O-(1-Carboxyvinyl)-3-phosphoshikimate <=> Chorismate. 5-O-(1-Carboxyvinyl)-3-phosphoshikimate <=> Chorismate + Orthophosphate (R01714, EC 4.2.3.5). Catalysed by chorismate synthase: F1737_11275.
Acetate <=> Acetyl-CoA. ATP + Acetate + CoA <=> AMP + Diphosphate + Acetyl-CoA (R00235, EC 6.2.1.1). Catalysed by acetyl-CoA synthetase: acs (F1737_00285), F1737_06195, F1737_06200.
CO2 <=> CO. CO + H2O + 2 Oxidized ferredoxin <=> CO2 + 2 Reduced ferredoxin + 2 H+ (R07157, EC 1.2.7.4). Catalysed by anaerobic carbon-monoxide dehydrogenase catalytic subunit: cooS (F1737_05325), cooS (F1737_06810).
IMP <=> Inosine. IMP + H2O <=> Inosine + Orthophosphate (R01126, EC 3.1.3.5). Catalysed by 5'/3'-nucleotidase: surE (F1737_05585); 5'-nucleotidase / UDP-sugar diphosphatase: F1737_08700.
AMP <=> Adenosine. AMP + H2O <=> Adenosine + Orthophosphate (R00183, EC 3.1.3.5). Catalysed by 5'/3'-nucleotidase: surE; 5'-nucleotidase / UDP-sugar diphosphatase: F1737_08700.
7,8-Dihydroneopterin 3'-triphosphate <=> 6-Pyruvoyltetrahydropterin. 7,8-Dihydroneopterin 3'-triphosphate <=> 6-Pyruvoyltetrahydropterin + Triphosphate (R04286, EC 4.2.3.12). Catalysed by 6-pyruvoyltetrahydropterin/6-carboxytetrahydropterin synthase: F1737_08095.
Ammonia <=> L-Glutamine. ATP + L-Glutamate + Ammonia <=> ADP + Orthophosphate + L-Glutamine (R00253, EC 6.3.1.2). Catalysed by glutamine synthetase: glnA (F1737_05420), F1737_06950.
(2R)-3-Sulfolactate <=> 3-Sulfopyruvate. (2R)-3-Sulfolactate + NAD+ <=> 3-Sulfopyruvate + NADH + H+ (R07136, EC 1.1.1.37). Catalysed by malate dehydrogenase: F1737_02790, F1737_10220.
3-Sulfopyruvate <=> Sulfoacetaldehyde. 3-Sulfopyruvate <=> Sulfoacetaldehyde + CO2 (R05774, EC 4.1.1.79). Catalysed by sulfopyruvate decarboxylase: comE (F1737_09695).
Sulfoacetaldehyde <=> Coenzyme M. [Protein]-S-sulfanyl-L-cysteine + Sulfoacetaldehyde + 4 Reduced ferredoxin + 4 H+ <=> [Protein]-L-cysteine + Coenzyme M + 4 Oxidized ferredoxin (R09153, EC 2.8.1.17). Catalysed by sulfoacetaldehyde sulfurtransferase: F1737_09685.
D-Glyceraldehyde <=> D-Glycerate. D-Glyceraldehyde + H2O + Oxidized ferredoxin <=> D-Glycerate + H+ + Reduced ferredoxin (R08571, EC 1.2.7.5). Catalysed by aldehyde:ferredoxin oxidoreductase: F1737_06790.
L-Aspartate <=> beta-Alanine. L-Aspartate <=> beta-Alanine + CO2 (R00489, EC 4.1.1.11). Catalysed by tyrosine decarboxylase / aspartate 1-decarboxylase: mfnA.
O-Phospho-L-homoserine <=> L-Threonine. O-Phospho-L-homoserine + H2O <=> L-Threonine + Orthophosphate (R01466, EC 4.2.3.1). Catalysed by threonine synthase: F1737_11465.
1D-myo-Inositol 3-phosphate <=> myo-Inositol. 1D-myo-Inositol 3-phosphate + H2O <=> myo-Inositol + Orthophosphate (R01187, EC 3.1.3.25). Catalysed by myo-inositol-1(or 4)-monophosphatase: F1737_05470.
(S)-1-Pyrroline-5-carboxylate <=> L-Proline. L-Proline + NADP+ <=> (S)-1-Pyrroline-5-carboxylate + NADPH + H+ (R01251, EC 1.5.1.2). Catalysed by pyrroline-5-carboxylate reductase: F1737_08705.
3'-Phosphoadenylyl sulfate <=> Sulfite. Thioredoxin + 3'-Phosphoadenylyl sulfate <=> Thioredoxin disulfide + Sulfite + Adenosine 3',5'-bisphosphate (R02021, EC 1.8.4.8). Catalysed by phosphoadenosine phosphosulfate reductase: F1737_03955, F1737_07690.
Dihydrolipoylprotein <=> Lipoylprotein. Dihydrolipoylprotein + NAD+ <=> Lipoylprotein + NADH + H+ (R03815, EC 1.8.1.4). Catalysed by dihydrolipoyl dehydrogenase: F1737_00415.
UDP-alpha-D-galactose <=> UDP-glucose. UDP-glucose <=> UDP-alpha-D-galactose (R00291, EC 5.1.3.2). Catalysed by UDP-glucose 4-epimerase: F1737_10665.
(S)-1-Pyrroline-5-carboxylate <=> L-Proline. L-Proline + NAD+ <=> (S)-1-Pyrroline-5-carboxylate + NADH + H+ (R01248, EC 1.5.1.2). Catalysed by pyrroline-5-carboxylate reductase: F1737_08705.
GMP <=> Guanosine. GMP + H2O <=> Guanosine + Orthophosphate (R01227, EC 3.1.3.5). Catalysed by 5'/3'-nucleotidase: surE; 5'-nucleotidase / UDP-sugar diphosphatase: F1737_08700.
3-Phospho-D-glycerate <=> 3-Phosphonooxypyruvate. 3-Phospho-D-glycerate + NAD+ <=> 3-Phosphonooxypyruvate + NADH + H+ (R01513, EC 1.1.1.95). Catalysed by D-3-phosphoglycerate dehydrogenase / 2-oxoglutarate reductase: F1737_09305.
Succinate semialdehyde <=> Succinate. Succinate semialdehyde + NAD+ + H2O <=> Succinate + NADH + H+ (R00713, EC 1.2.1.16). Catalysed by succinate-semialdehyde dehydrogenase / glutarate-semialdehyde dehydrogenase: F1737_00585.
Succinate semialdehyde <=> Succinate. Succinate semialdehyde + NADP+ + H2O <=> Succinate + NADPH + H+ (R00714, EC 1.2.1.16, 1.2.1.79). Catalysed by succinate-semialdehyde dehydrogenase / glutarate-semialdehyde dehydrogenase: F1737_00585.
L-Arogenate <=> L-Phenylalanine. L-Arogenate <=> L-Phenylalanine + H2O + CO2 (R00691, EC 4.2.1.51). Catalysed by prephenate dehydratase: F1737_11260.
L-Ornithine <=> Putrescine. L-Ornithine <=> Putrescine + CO2 (R00670, EC 4.1.1.17). Catalysed by ornithine decarboxylase: F1737_08125.
D-Glucose 1-phosphate <=> D-Glucose 6-phosphate (R08639, EC 5.4.2.2). Catalysed by phosphomannomutase / phosphoglucomutase: glmM.
Hexadecanoic acid <=> Palmitoyl-CoA. ATP + Hexadecanoic acid + CoA <=> AMP + Palmitoyl-CoA + Diphosphate (R01280, EC 6.2.1.3). Catalysed by long-chain-fatty-acid---CoA ligase: F1737_02945.
Ubiquinone + NADH + H+ => Ubiquinol + NAD+. Ubiquinone + NADH + H+ + 4 H+ <=> Ubiquinol + NAD+ + 4 H+ (R11945, EC 7.1.1.2). Catalysed by NADH-quinone oxidoreductase subunit E: nuoE (F1737_06770); NADH-quinone oxidoreductase subunit F: F1737_06775; bidirectional [NiFe] hydrogenase diaphorase subunit: F1737_06780.

The pathway described above: Metabolic pathways - Methanochimaera problematica
KEGG pathway mefw01100
